Path2Models BMID000000141229: Butirosin and neomycin biosynthesis
Organism: Xylella fastidiosa (strain M12)
1 reaction and 2 genes.
The model assigns no subsystems; reactions are grouped by the KEGG pathway of their KEGG reaction, so a group may be only a fragment of its pathway. Arrows are two-way because the pipeline did not curate directions.

- H(+) + beta-D-glucose 6-phosphate(2-) + ADP ⇌ ATP + D-glucopyranose in the intracellular. ATP:D-glucose 6-phosphotransferase (EC 2.7.1.1, 2.7.1.2), encoded by Xfasm12_0373 or Xfasm12_0803.

Genes: Xfasm12_0373, Xfasm12_0803